# Cardiolipin Biosynthesis CL(18:2(9Z,12Z)/18:1(9Z)/18:0/16:1(9Z)) (SMP0217429)

Organism: Homo sapiens
Category: Metabolite Pathway / Metabolic

## Summary
Cardiolipin (CL) is an important component of the inner mitochondrial membrane where it constitutes about 20% of the total lipid composition. It is essential for the optimal function of numerous enzymes that are involved in mitochondrial energy metabolism (Wikipedia). Cardiolipin biosynthesis occurs mainly in the mitochondria, but there also exists an alternative synthesis route for CDP-diacylglycerol that takes place in the endoplasmic reticulum. This second route may supplement this pathway. All membrane-localized enzymes are coloured dark green in the image. First, dihydroxyacetone phosphate (or glycerone phosphate) from glycolysis is used by the cytosolic enzyme glycerol-3-phosphate dehydrogenase [NAD(+)] to synthesize sn-glycerol 3-phosphate. Second, the mitochondrial outer membrane enzyme glycerol-3-phosphate acyltransferase esterifies an acyl-group to the sn-1 position of sn-glycerol 3-phosphate to form 1-acyl-sn-glycerol 3-phosphate (lysophosphatidic acid or LPA). Third, the enzyme 1-acyl-sn-glycerol-3-phosphate acyltransferase converts LPA into phosphatidic acid (PA or 1,2-diacyl-sn-glycerol 3-phosphate) by esterifying an acyl-group to the sn-2 position of the glycerol backbone. PA is then transferred to the inner mitochondrial membrane to continue cardiolipin synthesis. Fourth, magnesium-dependent phosphatidate cytidylyltransferase catalyzes the conversion of PA into CDP-diacylglycerol. Fifth, CDP-diacylglycerol--glycerol-3-phosphate 3-phosphatidyltransferase synthesizes phosphatidylglycerophosphate (PGP). Sixth, phosphatidylglycerophosphatase and protein-tyrosine phosphatase dephosphorylates PGP to form phosphatidylglycerol (PG). Last, cardiolipin synthase catalyzes the synthesis of cardiolipin by transferring a phosphatidyl group from a second CDP-diacylglycerol to PG. It requires a divalent metal cation cofactor.

## References
PMID 16678169, PMID 21173190, PMID 22409430, PMID 18238778, PMID 16460752, PMID 24549054, PMID 7772607, PMID 14702039, PMID 17974005